Cardiolipin Biosynthesis CL(14:1(11Z)/15:0/16:0/27:1(11Z)) (PW009754)

Organism: Saccharomyces cerevisiae S288C
Source: YMDB

Reactions of these enzymes among the pathway's metabolites:
1. PA(14:1(11Z)/15:0) + Hydrogen Ion + Cytidine triphosphate => Pyrophosphate + CDP-DG(14:1(11Z)/15:0); enzyme: Phosphatidate cytidylyltransferase (CDS1), Phosphatidate cytidylyltransferase, mitochondrial (TAM41)
2. CDP-DG(14:1(11Z)/15:0) + Glycerol 3-phosphate => PGP(16:0/16:0) + Hydrogen Ion + Cytidine monophosphate; enzyme: CDP-diacylglycerol--glycerol-3-phosphate 3-phosphatidyltransferase (PGS1)
3. PGP(16:0/16:0) + water => phosphate + PG(16:0/16:0); enzyme: Phosphatidylglycerophosphatase GEP4, mitochondrial (GEP4)
4. PG(16:0/16:0) + CDP-DG(16:0/27:1(11Z)) => Cytidine monophosphate + Hydrogen Ion + CL(14:1(11Z)/15:0/16:0/27:1(11Z)); enzyme: Cardiolipin synthase (CRD1)
5. CL(14:1(11Z)/15:0/16:0/27:1(11Z)) => 1-MLCL(0:0/16:0/16:0/16:0); enzyme: Cld1p (N1P9W4)
6. 2-MLCL(16:0/16:0/16:0/0:0) => CL(14:1(11Z)/15:0/16:0/27:1(11Z)); enzyme: Taz1p (N1NWI7)

Proteins:
Probable 1-acyl-sn-glycerol-3-phosphate acyltransferase (SLC1, YDL052C, P33333); Glycerol-3-phosphate O-acyltransferase 1 (GPT1, YBL011W, P32784); Glycerol-3-phosphate O-acyltransferase 2 (GPT2, YKR067W, P36148); Lysophospholipid acyltransferase (ALE1, YOR175C, Q08548); CDP-diacylglycerol--glycerol-3-phosphate 3-phosphatidyltransferase (PGS1, YCL004W, P25578); Phosphatidate cytidylyltransferase (CDS1, YBR029C, P38221); Cardiolipin synthase (CRD1, YDL142C, Q07560); Lipase 5 (TGL5, YOR081C, Q12043); Lipase 4 (TGL4, YKR089C, P36165); Phosphatidylglycerophosphatase GEP4, mitochondrial (GEP4, YHR100C, P38812); Taz1p (N1NWI7); Cld1p (N1P9W4); Mitochondrial distribution and morphology protein 35 (MDM35, YKL053C-A, O60200); Mitochondrial distribution and morphology protein 10 (MDM10, YAL010C, P18409); Maintenance of mitochondrial morphology protein 1 (MMM1, YLL006W, P41800); Mitochondrial distribution and morphology protein 34 (MDM34, YGL219C, P53083); Phosphatidate cytidylyltransferase, mitochondrial (TAM41, YGR046W, P53230); Protein UPS1, mitochondrial (UPS1, YLR193C, Q05776); Lysophosphatidic acid:oleoyl-CoA acyltransferase 1 (LOA1, YPR139C, Q06508); Mitochondrial distribution and morphology protein 12 (MDM12, YOL009C, Q92328)

Metabolites:
Coenzyme A; Glycerol 3-phosphate; Pyrophosphate; LPA(16:0/0:0); Cytidine triphosphate; Palmityl-CoA; Dihydroxyacetone phosphate; Cytidine monophosphate; NADPH; NADP; hexadec-2-enoyl-CoA; palmitoyl-CoA; hydron; water; phosphate; PA(16:0/16:1(9Z)); CL(14:1(11Z)/15:0/16:0/27:1(11Z)); 1-MLCL(0:0/16:0/16:0/16:0); 2-MLCL(16:0/16:0/16:0/0:0); CDP-DG(14:1(11Z)/15:0); CDP-DG(16:0/27:1(11Z)); PA(14:1(11Z)/15:0); PGP(16:0/16:0); PG(16:0/16:0); Glycerone phosphate